1717.498 (emmamglass/PATHGENN): Folate biosynthesis
Organism: Corynebacterium diphtheriae
13 reactions and 15 genes.
The model file names no subsystems; reactions are grouped by the subsystem or pathway that their identifiers have in BiGG, VMH, KEGG or MetaCyc, so a group may be only a fragment of its pathway.
The model names genes by KEGG entries, such as mtuh:I917_06110. These are probably homologs, not this organism's own genes.

reaction | equation | compartment | EC | gene rule | PMID
Molybdenum Cofactor Biosynthesis Protein 1 | H2O + GTP -> 8-amino-2,12,12-trihydroxy-4,4a,5a,6,9,10,11,11a,12,12a-decahydro-[1,3,2]dioxaphosphinino[4',5':5,6]pyrano[3,2-g]pteridine 2-oxide + PPi + H+ | cytosol | 4.1.99.18 | mtuh:I917_06110 or cdi:DIP0507 or thb:N186_04345 | -
Aminodeoxychorismate Synthase | L-Glutamine + Chorismate <-> ADC + L-Glutamate | cytosol | 2.6.1.85 | cdb:CDBH8_1762 or rha:RHA1_ro06665 or apn:Asphe3_36830 | -
7,8-dihydrofolate synthetase | ATP + L-Glutamate + Dihydropteroate -> ADP + Phosphate + H+ + Dihydrofolate | cytosol | 6.3.2.12, 6.3.2.17 | cdp:CD241_1717 | -
Aminodeoxychorismate Lyase | ADC -> Pyruvate + H+ + ABEE | cytosol | 4.1.3.38 | cdw:CDPW8_1882 | -
(2-amino-4-hydroxy-7,8-dihydropteridin-6-yl)methyl-diphosphate:4-aminobenzoate 2-amino-4-hydroxydihydropteridine-6-methenyltransferase | ABEE + 2-Amino-4-hydroxy-6-hydroxymethyl-7-8-dihydropteridinediphosphate -> Dihydropteroate + PPi | cytosol | 2.5.1.15 | cde:CDHC02_0891 or cdw:CDPW8_1963 | -
2-Amino-4-hydroxy-6-hydroxymethyl-7,8-dihydropteridine:4- | ABEE + 6-hydroxymethyl dihydropterin <-> H2O + Dihydropteroate | cytosol | 2.5.1.15 | cde:CDHC02_0891 or cdw:CDPW8_1963 | -
Gtp 8,9-Hydrolase | H2O + GTP -> Formamidopyrimidine nucleoside triphosphate + H+ | cytosol | 3.5.4.16 | cdp:CD241_1896 or lhf:JCM16775_0489 | -
Formamidopyrimidine Nucleoside Triphosphate Amidohydrolase | H2O + Formamidopyrimidine nucleoside triphosphate <-> 2,5-Diaminopyrimidine nucleoside triphosphate + Formate + H+ | cytosol | 3.5.4.16 | cdp:CD241_1896 or lhf:JCM16775_0489 | -
2,5-Diaminopyrimidine Nucleoside Triphosphate Mutase | 2,5-Diaminopyrimidine nucleoside triphosphate <-> 2,5-Diamino-6-(5'-triphosphoryl-3',4'-trihydroxy-2'-oxopentyl)- amino-4-oxopyrimidine | cytosol | 3.5.4.16 | cdp:CD241_1896 or lhf:JCM16775_0489 | -
2-Amino-4-Hydroxy-6-(Erythro-1,2,3-Trihydroxypropyl) Dihydropteridine Triphosphate Hydrolase | 2,5-Diamino-6-(5'-triphosphoryl-3',4'-trihydroxy-2'-oxopentyl)- amino-4-oxopyrimidine -> 7,8-Dihydroneopterin 3'-triphosphate + H2O | cytosol | 3.5.4.16 | cdp:CD241_1896 or lhf:JCM16775_0489 | -
2-Amino-4-Hydroxy-6-(Erythro-1,2,3-Trihydroxypropyl) Dihydropteridine Triphosphate Phosphohydrolase (Alkaline Optimum) | 3 H2O + 7,8-Dihydroneopterin 3'-triphosphate -> Dihydroneopterin + 3 Phosphate + 2 H+ | cytosol | 3.1.3.1 | llm:llmg_1854 | -
Dihydroneopterin Aldolase | Dihydroneopterin <-> Glycolaldehyde + 6-hydroxymethyl dihydropterin | cytosol | 4.1.2.25 | cdr:CDHC03_1872 | -
2-amino-4-hydroxy-6-hydroxymethyldihydropteridine diphosphokinase | 6-hydroxymethyl dihydropterin + ATP <-> 2-Amino-4-hydroxy-6-hydroxymethyl-7-8-dihydropteridinediphosphate + AMP + 2 H+ | cytosol | 2.7.6.3 | cdr:CDHC03_1871 | -

Genes: mtuh:I917_06110, cdi:DIP0507, thb:N186_04345, cdr:CDHC03_1871, cdb:CDBH8_1762, rha:RHA1_ro06665, apn:Asphe3_36830, cde:CDHC02_0891, cdw:CDPW8_1963, cdp:CD241_1896, lhf:JCM16775_0489, cdw:CDPW8_1882, llm:llmg_1854, cdr:CDHC03_1872, cdp:CD241_1717